210007.7 (emmamglass/PATHGENN): genome-scale metabolic model of Streptococcus mutans UA159
File 210007.7.sbml in the GitHub repository emmamglass/PATHGENN.

The model has 1011 reactions, 1100 metabolites and 699 genes. Metabolites by compartment: cytosol 1049, extracellular 51.
The model file names no subsystems; reactions are grouped by the subsystem or pathway that their identifiers have in BiGG, VMH, KEGG or MetaCyc, so a group may be only a fragment of its pathway.

Subsystems (reactions, genes):
- Reactions with no subsystem: 93, 96
- Purine metabolism: 66, 64
- Pyrimidine metabolism: 59, 50
- Exchange and demand reactions: 52, 0
- Transport: 42, 0
- Fatty acid biosynthesis: 36, 18
- Cysteine and methionine metabolism: 26, 25
- Glycolysis / Gluconeogenesis: 25, 43
- Galactose metabolism: 24, 23
- Arginine and proline metabolism: 21, 25
- Metabolism of xenobiotics by cytochrome P450: 20, 6
- Phenylalanine, tyrosine and tryptophan biosynthesis: 19, 28
- Valine, leucine and isoleucine biosynthesis: 17, 12
- Alanine, aspartate and glutamate metabolism: 17, 23
- Ubiquinone and other terpenoid-quinone biosynthesis: 16, 12
- Biosynthesis of 12-, 14- and 16-membered macrolides: 16, 1
- Starch and sucrose metabolism: 15, 19
- Glycine, serine and threonine metabolism: 15, 21
- Nicotinate and nicotinamide metabolism: 15, 19
- One carbon pool by folate: 14, 10
- Glycerophospholipid metabolism: 13, 11
- Folate biosynthesis: 13, 11
- Valine, leucine and isoleucine degradation: 13, 6
- Terpenoid backbone biosynthesis: 13, 9
- Pentose phosphate pathway: 13, 18
- Pantothenate and CoA biosynthesis: 13, 14
- Fructose and mannose metabolism: 12, 30
- Lysine biosynthesis: 12, 19
- Amino sugar and nucleotide sugar metabolism: 11, 12
- Biosynthesis of unsaturated fatty acids: 11, 5
- Phenylalanine metabolism: 11, 18
- Histidine metabolism: 10, 11
- Drug metabolism - other enzymes: 9, 10
- Fatty acid elongation: 8, 3
- Pyruvate metabolism: 8, 13
- Vitamin B6 metabolism: 8, 6
- Porphyrin and chlorophyll metabolism: 8, 11
- Citrate cycle (TCA cycle): 7, 8
- Benzoate degradation: 7, 8
- Peptidoglycan biosynthesis: 7, 8
- Glycerolipid metabolism: 7, 12
- Tryptophan metabolism: 7, 6
- Glutathione metabolism: 6, 7
- Selenocompound metabolism: 6, 18
- Fatty Acid Degradation: 6, 7
- Glucosinolate biosynthesis: 6, 1
- Methane metabolism: 6, 6
- Streptomycin biosynthesis: 6, 7
- Butanoate metabolism: 6, 3
- Aminobenzoate degradation: 5, 8
- Pentose and glucuronate interconversions: 5, 5
- Glyoxylate and dicarboxylate metabolism: 5, 9
- Riboflavin metabolism: 4, 10
- Drug metabolism - cytochrome P450: 4, 6
- Sulfur metabolism: 4, 5
- Propanoate metabolism: 4, 6
- Biotin metabolism: 3, 3
- Nitrogen metabolism: 3, 8
- Nitrotoluene degradation: 3, 3
- Thiamine metabolism: 3, 3
- D-Glutamine and D-glutamate metabolism: 3, 4
- D-Alanine metabolism: 3, 4
- Inositol phosphate metabolism: 3, 2
- Lysine degradation: 3, 2
- Xylene degradation: 3, 2
- fatty acid beta-oxidation II (peroxisome): 3, 1
- Chlorocyclohexane and chlorobenzene degradation: 2, 3
- molybdenum cofactor biosynthesis: 2, 3
- Ascorbate and aldarate metabolism: 2, 7
- Styrene degradation: 2, 5
- Phenylpropanoid biosynthesis: 2, 2
- Naphthalene degradation: 2, 5
- Tyrosine metabolism: 2, 5
- Aminoacyl-tRNA biosynthesis: 2, 3
- beta-Alanine metabolism: 2, 2
- Carbon fixation in photosynthetic organisms: 2, 3
- Sphingolipid metabolism: 2, 2
- Arachidonic acid metabolism: 2, 1
- Lipoic acid metabolism: 2, 1
- Taurine and hypotaurine metabolism: 2, 3
- Lipopolysaccharide biosynthesis: 2, 2
- Cyanoamino acid metabolism: 2, 1
- D-Arginine and D-ornithine metabolism: 2, 1
- capsaicin biosynthesis: 2, 0
- pyoverdine I biosynthesis: 2, 0
- Glycosphingolipid biosynthesis - ganglio series: 1, 1
- pyruvate fermentation to acetate and lactate I: 1, 8
- superpathway of cytosolic glycolysis (plants), pyruvate dehydrogenase and TCA cycle: 1, 2
- Synthesis and degradation of ketone bodies: 1, 1
- Limonene and pinene degradation: 1, 2
- Caprolactam degradation: 1, 2
- Chloroalkane and chloroalkene degradation: 1, 5
- Retinol metabolism: 1, 4
- cyclic 2,3-bisphosphoglycerate biosynthesis: 1, 1
- cyanate degradation: 1, 2
- N-Glycan biosynthesis: 1, 2
- Ether lipid metabolism: 1, 1
- Steroid degradation: 1, 1
- unsaturated, even numbered fatty acid beta-oxidation: 1, 1
- Biosynthesis of ansamycins: 1, 2
- Steroid hormone biosynthesis: 1, 1
- citrate lyase activation: 1, 3
- Carbon fixation pathways in prokaryotes: 1, 1
- Polyketide sugar unit biosynthesis: 1, 1
- Butirosin and neomycin biosynthesis: 1, 1
- enterobacterial common antigen biosynthesis: 1, 1
- Penicillin and cephalosporin biosynthesis: 1, 2
- Phosphonate and phosphinate metabolism: 1, 1
- superpathway of seleno-compound metabolism: 1, 1
- trehalose degradation I (low osmolarity): 1, 1
- Biosynthesis of siderophore group nonribosomal peptides: 1, 1
- glycerol degradation V: 1, 1
- L-lysine biosynthesis I: 1, 0
- poly(ribitol phosphate) wall teichoic acid biosynthesis I (B. subtilis): 1, 0
- nitrate reduction V (assimilatory): 1, 0
- nitrate reduction I (denitrification): 1, 0
- assimilatory sulfate reduction II: 1, 0
- iron reduction and absorption: 1, 0
- 4-aminophenol degradation: 1, 0
- indole-3-acetate degradation: 1, 0
- Bisphenol degradation: 1, 0
- L-methionine biosynthesis IV (archaea): 1, 0
- rubber biosynthesis: 1, 0
- 1,3-propanediol biosynthesis (engineered): 1, 0
- hydrogen production I: 1, 0
- nitrite-dependent anaerobic methane oxidation: 1, 0

Biomass reaction Biomass Reaction: 0.4 Protein biosynthesis + 0.15 RNA transcription + 0.05 DNA replication + 0.05 Lipid + 0.2 Cell Wall polymer + 0.2 Cofactor Pool + 20 H2O + 20 ATP => Biomass + 20 ADP + 20 Phosphate